One subsystem of S97_minglc_871_04-11-2021 (andreas-wagner-uzh/community-assembly-2022), a genome-scale metabolic model of an organism or community that the file does not name: 4 reactions.
The model file names no subsystems; reactions are grouped by the subsystem or pathway that their identifiers have in BiGG, VMH, KEGG or MetaCyc, so a group may be only a fragment of its pathway.

- NADP + Testosterone <-> NADPH + H+ + Androstenedione in the cytosol. Testosterone:NADP+ 17-oxidoreductase, no gene assigned.
- 3-phosphoadenylylsulfate + Estrone -> Adenosine 3-5-bisphosphate + Estrone 3-sulfate in the cytosol. 3'-Phosphoadenylylsulfate:estrone 3-sulfotransferase, no gene assigned.
- 3-phosphoadenylylsulfate + DHA -> Adenosine 3-5-bisphosphate + Dehydroepiandrosterone sulfate in the cytosol. 3'-phosphoadenylylsulfate:alcohol sulfotransferase, no gene assigned.
- H2O + Dehydroepiandrosterone sulfate -> Sulfate + DHA in the cytosol. 3beta-Hydroxyandrost-5-en-17-one 3-sulfate sulfohydrolase, no gene assigned.

Subsystem: Steroid hormone biosynthesis